Pyruvate metabolism in Gluconacetobacter diazotrophicus (strain ATCC 49037 / DSM 5601 / PAl5)
Subsystem of Path2Models BMID000000141568, a genome-scale metabolic model of Gluconacetobacter diazotrophicus (strain ATCC 49037 / DSM 5601 / PAl5). It holds 47 reactions and 84 genes.
The model assigns no subsystems; reactions are grouped by the KEGG pathway of their KEGG reaction, so a group may be only a fragment of its pathway. Arrows are two-way because the pipeline did not curate directions.

- CoA + acetoacetyl-CoA(4-) ⇌ 2 acetyl-CoA(4-) in the intracellular. Acetyl-CoA:acetyl-CoA C-acetyltransferase (EC 2.3.1.16, 2.3.1.9), encoded by GDI_1240. KEGG R00238.
- dihydrolipoylprotein + acetyl-CoA(4-) ⇌ CoA + [Dihydrolipoyllysine-residue acetyltransferase] S-acetyldihydrolipoyllysine in the intracellular. acetyl-CoA:enzyme N6-(dihydrolipoyl)lysine S-acetyltransferase (EC 2.3.1.12), encoded by GDI_1720 or GDI_1941 or GDI_1418 or GDI_1721 or GDI_1722 or GDI_1939 or GDI_1940 or GDI_1942 or GDI_2504. KEGG R02569.
- H(+) + [Dihydrolipoyllysine-residue acetyltransferase] S-acetyldihydrolipoyllysine + Thiamine diphosphate ⇌ 2-Hydroxyethyl-ThPP + Enzyme N6-(lipoyl)lysine in the intracellular. R03270 (EC 1.2.4.1), encoded by GDI_1721 or GDI_1722 or GDI_1939 or GDI_1940 or GDI_2504 or GDI_1418 or GDI_1720 or GDI_1941 or GDI_1942. KEGG R03270.
- H(+) + H(+) + pyruvate + Thiamine diphosphate ⇌ CO(2) + 2-Hydroxyethyl-ThPP in the intracellular. pyruvate:thiamin diphosphate acetaldehydetransferase (decarboxylating) (EC 1.2.4.1, 2.2.1.6, 4.1.1.1), encoded by GDI_1721 or GDI_1722 or GDI_1939 or GDI_1940 or GDI_2504 or GDI_0022 or GDI_0023 or GDI_2731 or GDI_1418 or GDI_1720 or GDI_1941 or GDI_1942 or MetaCyc_GJPS_178_MONOMER or MetaCyc_GJPS_1753_MONOMER or MetaCyc_GJPS_1754_MONOMER or MetaCyc_GJPS_1976_MONOMER or MetaCyc_GJPS_1977_MONOMER. KEGG R00014.
- CO(2) + ADP + phosphoenolpyruvate ⇌ ATP + oxaloacetate in the intracellular. ATP:oxaloacetate carboxy-lyase (transphosphorylating;phosphoenolpyruvate-forming) (EC 4.1.1.49), encoded by GDI_0610 or GDI_3062 or MetaCyc_GJPS_618_MONOMER or MetaCyc_GJPS_3115_MONOMER. KEGG R00341.
- H(+) + oxaloacetate + phosphate ⇌ CO(2) + H2O + phosphoenolpyruvate in the intracellular. phosphate:oxaloacetate carboxy-lyase (adding phosphate;phosphoenolpyruvate-forming) (EC 4.1.1.31), encoded by GDI_3062 or GDI_0610. KEGG R00345.
- CO(2) + pyruvate + NADPH ⇌ NADP(+) + (S)-malate in the intracellular. (S)-Malate:NADP+ oxidoreductase(oxaloacetate-decarboxylating) (EC 1.1.1.38, 1.1.1.39, 1.1.1.40, 4.1.1.3), encoded by GDI_1628 or MetaCyc_GJPS_1654_MONOMER. KEGG R00216.
- H2O + fumarate(2-) ⇌ (S)-malate in the intracellular. (S)-malate hydro-lyase (fumarate-forming) (EC 4.2.1.2), encoded by GDI_0852 or GDI_0870 or MetaCyc_GJPS_863_MONOMER. KEGG R01082.
- H(+) + FAD + (S)-malate ⇌ H(+) + FADH2 + oxaloacetate in the intracellular. (S)-Malate:(acceptor) oxidoreductase (EC 1.1.5.4, 1.1.99.16), encoded by GDI_2161. KEGG R01257.
- pyruvate + (S)-malate ⇌ (S)-lactate + oxaloacetate in the intracellular. (S)-Lactate:oxaloacetate oxidoreductase (EC 1.1.99.7), encoded by GDI_0309. KEGG R01447.
- H2O + (S)-lactaldehyde + NAD(+) ⇌ 2 H(+) + NADH(2-) + (S)-lactate in the intracellular. (S)-lactaldehyde:NAD+ oxidoreductase (EC 1.2.1.-, 1.2.1.21, 1.2.1.22), encoded by GDI_1287. KEGG R01446.
- 2 H(+) + pyruvate + 2 ferrocytochrome c ⇌ (S)-lactate + 2 ferricytochrome c in the intracellular. (S)-Lactate:ferricytochrome-c 2-oxidoreductase (EC 1.1.2.3), encoded by GDI_0309. KEGG R00196.
- H(+) + NADH(2-) + pyruvate ⇌ (S)-lactate + NAD(+) in the intracellular. (S)-Lactate:NAD+ oxidoreductase (EC 1.1.1.27), encoded by GDI_0309 or MetaCyc_GJPS_315_MONOMER. KEGG R00703.
- H2O + acetaldehyde + NAD(+) ⇌ 2 H(+) + NADH(2-) + acetate in the intracellular. Acetaldehyde:NAD+ oxidoreductase (EC 1.17.1.4, 1.2.1.18, 1.2.1.19, 1.2.1.21, 1.2.1.22, 1.2.1.24, 1.2.1.28, 1.2.1.3, 1.2.1.31, 1.2.1.32, 1.2.1.36, 1.2.1.39, 1.2.1.41, 1.2.1.46, 1.2.1.47, 1.2.1.48, 1.2.1.5, 1.2.1.69, 1.2.1.8, 1.5.1.12), encoded by GDI_0311 or GDI_0461 or GDI_0640 or GDI_0816 or MetaCyc_GJPS_317_MONOMER or MetaCyc_GJPS_467_MONOMER or MetaCyc_GJPS_647_MONOMER or MetaCyc_GJPS_827_MONOMER or MetaCyc_GJPS_1309_MONOMER or MetaCyc_GJPS_1553_MONOMER or MetaCyc_GJPS_3340_MONOMER. KEGG R00710.
- acetyl phosphate(2-) + ADP ⇌ acetate + ATP in the intracellular. ATP:acetate phosphotransferase (EC 2.7.2.1, 2.7.2.15), encoded by GDI_1618 or MetaCyc_GJPS_1644_MONOMER. KEGG R00315.
- H(+) + acetate + ATP ⇌ diphosphate(3-) + acetyl AMP in the intracellular. ATP:acetate adenylyltransferase (EC 6.2.1.1), encoded by GDI_2446. KEGG R00316.
- H(+) + AMP + acetyl-CoA(4-) ⇌ CoA + acetyl AMP in the intracellular. acetyl adenylate:CoA acetyltransferase (EC 6.2.1.1), encoded by GDI_2446. KEGG R00236.
- pyruvate + ATP + phosphate ⇌ H(+) + diphosphate(3-) + AMP + phosphoenolpyruvate in the intracellular. ATP:pyruvate,phosphate phosphotransferase (EC 2.7.9.1), encoded by GDI_1318 or MetaCyc_GJPS_1341_MONOMER. KEGG R00206.
- pyruvate + ATP ⇌ H(+) + ADP + phosphoenolpyruvate in the intracellular. ATP:pyruvate 2-O-phosphotransferase (EC 2.7.1.40), encoded by GDI_1290 or GDI_2014 or MetaCyc_GJPS_1312_MONOMER. KEGG R00200.
- pyruvate + ribonucleoside triphosphate ⇌ ribonucleoside diphosphate + phosphoenolpyruvate in the intracellular. NTP:pyruvate O2-phosphotransferase (EC 2.7.1.40), encoded by GDI_1290. KEGG R02320.
- H(+) + oxaloacetate + GTP ⇌ CO(2) + GDP(2-) + phosphoenolpyruvate in the intracellular. GTP:oxaloacetate carboxy-lyase (adding GTP;phosphoenolpyruvate-forming) (EC 4.1.1.32), encoded by GDI_0610 or GDI_3062 or MetaCyc_GJPS_618_MONOMER or MetaCyc_GJPS_3115_MONOMER. KEGG R00431.
- NAD(+) + (S)-malate ⇌ NADH(2-) + CO(2) + pyruvate in the intracellular. (S)-malate:NAD+ oxidoreductase (decarboxylating) (EC 1.1.1.38, 1.1.1.39, 1.1.1.40, 4.1.1.3), encoded by GDI_1628 or MetaCyc_GJPS_1654_MONOMER. KEGG R00214.
- H(+) + CO(2) + reduced ferredoxin + acetyl-CoA(4-) ⇌ CoA + oxidized ferredoxin + pyruvate in the intracellular. pyruvate:ferredoxin 2-oxidoreductase (CoA-acetylating) (EC 1.2.7.-, 1.2.7.1), encoded by GDI_1418 or GDI_1720 or GDI_1721 or GDI_1722 or GDI_1939 or GDI_1940 or GDI_1941 or GDI_1942 or GDI_2504. KEGG R01196.
- H2O + methylglyoxal + NAD(+) ⇌ 2 H(+) + NADH(2-) + pyruvate in the intracellular. pyruvaldehyde:NAD+ oxidoreductase (EC 1.2.1.22, 1.2.1.23, 1.2.1.8), encoded by GDI_1287. KEGG R00203.
- H(+) + NADH(2-) + Enzyme N6-(lipoyl)lysine ⇌ dihydrolipoylprotein + NAD(+) in the intracellular. enzyme N6-(dihydrolipoyl)lysine:NAD+ oxidoreductase (EC 1.8.1.4), encoded by GDI_1418 or GDI_1942 or GDI_1416 or GDI_1417 or GDI_1720 or GDI_1721 or GDI_1722 or GDI_1939 or GDI_1940 or GDI_1941 or GDI_2504. KEGG R07618.
- H(+) + NADH(2-) + methylglyoxal ⇌ NAD(+) + (R)-lactaldehyde in the intracellular. (R)-Lactaldehyde:NAD+ oxidoreductase (EC 1.1.1.21, 1.1.1.78, 1.1.1.79), encoded by GDI_0416 or GDI_1473. KEGG R02527.
- H(+) + NADH(2-) + pyruvate ⇌ (R)-lactate + NAD(+) in the intracellular. (R)-Lactate:NAD+ oxidoreductase (EC 1.1.1.28), encoded by MetaCyc_GJPS_3383_MONOMER. KEGG R00704.
- H(+) + (R)-lactate + glutathione ⇌ (R)-S-lactoylglutathionate(1-) + H2O in the intracellular. (R)-S-Lactoylglutathione hydrolase (EC 3.1.2.6), encoded by GDI_3306 or MetaCyc_GJPS_3365_MONOMER. KEGG R01736.
- methylglyoxal + glutathione ⇌ (R)-S-lactoylglutathionate(1-) in the intracellular. (R)-S-Lactoylglutathione methylglyoxal-lyase (isomerizing) (EC 4.4.1.5), encoded by GDI_2139 or GDI_2307 or GDI_2855 or MetaCyc_GJPS_2178_MONOMER or MetaCyc_GJPS_2347_MONOMER or MetaCyc_GJPS_2457_MONOMER or MetaCyc_GJPS_2896_MONOMER. KEGG R02530.
- H(+) + NADH(2-) + acetyl-CoA(4-) ⇌ CoA + acetaldehyde + NAD(+) in the intracellular. acetaldehyde:NAD+ oxidoreductase (CoA-acetylating) (EC 1.2.1.10), encoded by MetaCyc_GJPS_317_MONOMER or MetaCyc_GJPS_467_MONOMER or MetaCyc_GJPS_647_MONOMER or MetaCyc_GJPS_827_MONOMER or MetaCyc_GJPS_1309_MONOMER or MetaCyc_GJPS_1553_MONOMER or MetaCyc_GJPS_3340_MONOMER. KEGG R00228.
- H2O + NADP(+) + acetaldehyde ⇌ 2 H(+) + acetate + NADPH in the intracellular. Acetaldehyde:NADP+ oxidoreductase (EC 1.2.1.3, 1.2.1.4, 1.2.1.5), encoded by GDI_0311 or GDI_0461 or GDI_0640 or GDI_0816. KEGG R00711.
- acetyl phosphate(2-) + phosphate ⇌ diphosphate(3-) + acetate in the intracellular. diphosphate:acetate phosphotransferase (EC 2.7.2.12), encoded by GDI_1618. KEGG R00320.
- CoA + acetate + ATP ⇌ acetyl-CoA(4-) + ADP + phosphate in the intracellular. Acetate:CoA ligase (ADP-forming) (EC 6.2.1.13), encoded by GDI_2446. KEGG R00229.
- H2O + acetyl-CoA(4-) + 3-methyl-2-oxobutanoate ⇌ H(+) + CoA + (2S)-2-isopropylmalate(2-) in the intracellular. acetyl-CoA:3-methyl-2-oxobutanoate C-acetyltransferase (thioester-hydrolysing, carboxymethyl-forming) (EC 2.3.3.13, 4.1.3.12), encoded by GDI_2339 or MetaCyc_GJPS_2380_MONOMER. KEGG R01213.
- H2O + 2-oxoglutarate + acetyl-CoA(4-) ⇌ H(+) + (2R)-homocitrate + CoA in the intracellular. acetyl-CoA:2-oxoglutarate C-acetyltransferase (thioester-hydrolysing, carboxymethyl forming) (EC 2.3.3.14, 4.1.3.21), encoded by GDI_0449 or MetaCyc_GJPS_455_MONOMER. KEGG R00271.
- CoA + acetyl phosphate(2-) ⇌ acetyl-CoA(4-) + phosphate in the intracellular. acetyl-CoA:phosphate acetyltransferase (EC 2.3.1.8), encoded by GDI_2163 or MetaCyc_GJPS_2202_MONOMER. KEGG R00230.
- H2O + acetyl-CoA(4-) + glyoxylate ⇌ H(+) + CoA + (S)-malate in the intracellular. acetyl-CoA:glyoxylate C-acetyltransferase (thioester-hydrolysing, carboxymethyl-forming) (EC 2.3.3.9, 4.1.3.2), encoded by GDI_2450 or MetaCyc_GJPS_2491_MONOMER. KEGG R00472.
- H(+) + oxaloacetate + NADPH ⇌ NADP(+) + (S)-malate in the intracellular. (S)-malate:NADP+ oxidoreductase (EC 1.1.1.299, 1.1.1.82), encoded by MetaCyc_GJPS_1654_MONOMER. KEGG R00343.
- H(+) + NADH(2-) + oxaloacetate ⇌ NAD(+) + (S)-malate in the intracellular. (S)-malate:NAD+ oxidoreductase (EC 1.1.1.299, 1.1.1.37, 1.1.1.38), no gene assigned. KEGG R00342.
- H(+) + malonyl-CoA(5-) + ADP + phosphate ⇌ acetyl-CoA(4-) + ATP + bicarbonate in the intracellular. Acetyl-CoA:carbon-dioxide ligase (ADP-forming) (EC 6.4.1.2), encoded by GDI_0201 or GDI_0202 or GDI_1253 or GDI_1347 or GDI_1348 or GDI_2181. KEGG R00742.
- pyruvate + ATP + bicarbonate ⇌ H(+) + oxaloacetate + ADP + phosphate in the intracellular. Pyruvate:carbon-dioxide ligase (ADP-forming) (EC 6.4.1.1), encoded by MetaCyc_GJPS_1370_MONOMER. KEGG R00344.
- H(+) + CO(2) + phosphoenolpyruvate + IDP ⇌ ITP(3-) + oxaloacetate in the intracellular. ITP:oxaloacetate carboxy-lyase (adding ITP; phosphoenolpyruvate-forming) (EC 4.1.1.32, 4.1.1.49), encoded by GDI_0610 or GDI_3062. KEGG R00726.
- CO(2) + phosphoenolpyruvate + phosphate ⇌ diphosphate(3-) + oxaloacetate in the intracellular. diphosphate:oxaloacetate carboxy-lyase (transphosphorylating;phosphoenolpyruvate-forming) (EC 4.1.1.38), encoded by MetaCyc_GJPS_618_MONOMER or MetaCyc_GJPS_3115_MONOMER. KEGG R00346.
- CoA + pyruvate ⇌ acetyl-CoA(4-) + formate in the intracellular. Acetyl-CoA:formate C-acetyltransferase (EC 1.97.1.4, 2.3.1.54), encoded by GDI_1418 or GDI_1720 or GDI_1721 or GDI_1722 or GDI_1939 or GDI_1940 or GDI_1941 or GDI_1942 or GDI_2504. KEGG R00212.
- H2O + acetyl-CoA(4-) ⇌ H(+) + CoA + acetate in the intracellular. Acetyl-CoA hydrolase (EC 3.1.2.1), encoded by MetaCyc_GJPS_1870_MONOMER. KEGG R00227.
- H2O + pyruvate + ATP ⇌ 2 H(+) + AMP + phosphoenolpyruvate + phosphate in the intracellular. ATP:pyruvate,water phosphotransferase (EC 2.7.9.2), encoded by GDI_1290. KEGG R00199.
- succinate(2-) + Ubiquinone ⇌ Ubiquinol + fumarate(2-) in the intracellular. Succinate:ubiquinone oxidoreductase (EC 1.3.5.1), encoded by GDI_1403 or GDI_1404 or GDI_1405 or GDI_1406. KEGG R02164.

Genes: GDI_0311, GDI_0461, GDI_0640, GDI_0816, MetaCyc_GJPS_317_MONOMER, MetaCyc_GJPS_467_MONOMER, MetaCyc_GJPS_647_MONOMER, MetaCyc_GJPS_827_MONOMER, MetaCyc_GJPS_1309_MONOMER, MetaCyc_GJPS_1553_MONOMER, MetaCyc_GJPS_3340_MONOMER, GDI_1721, GDI_1722, GDI_1939, GDI_1940, GDI_2504, GDI_0022, GDI_0023, GDI_2731, GDI_1418, GDI_1720, GDI_1941, GDI_1942, MetaCyc_GJPS_178_MONOMER, MetaCyc_GJPS_1753_MONOMER, MetaCyc_GJPS_1754_MONOMER, MetaCyc_GJPS_1976_MONOMER, MetaCyc_GJPS_1977_MONOMER, GDI_1290, GDI_2014, MetaCyc_GJPS_1312_MONOMER, GDI_1416, GDI_1417, GDI_0610, GDI_3062, MetaCyc_GJPS_618_MONOMER, MetaCyc_GJPS_3115_MONOMER, GDI_0852, GDI_0870, MetaCyc_GJPS_863_MONOMER, GDI_1240, GDI_2339, MetaCyc_GJPS_2380_MONOMER, GDI_0449, MetaCyc_GJPS_455_MONOMER, GDI_2163, MetaCyc_GJPS_2202_MONOMER, GDI_1618, MetaCyc_GJPS_1644_MONOMER, GDI_1318, MetaCyc_GJPS_1341_MONOMER, GDI_1287, GDI_2139, GDI_2307, GDI_2855, MetaCyc_GJPS_2178_MONOMER, MetaCyc_GJPS_2347_MONOMER, MetaCyc_GJPS_2457_MONOMER, MetaCyc_GJPS_2896_MONOMER, GDI_3306, MetaCyc_GJPS_3365_MONOMER, GDI_1628, MetaCyc_GJPS_1654_MONOMER, GDI_2161, GDI_2450, MetaCyc_GJPS_2491_MONOMER, GDI_0309, GDI_2446, GDI_0201, GDI_0202, GDI_1253, GDI_1347, GDI_1348, GDI_2181, GDI_0416, GDI_1473, MetaCyc_GJPS_315_MONOMER, GDI_1403, GDI_1404, GDI_1405, GDI_1406, MetaCyc_GJPS_1870_MONOMER, MetaCyc_GJPS_3383_MONOMER, MetaCyc_GJPS_1370_MONOMER